One subsystem of 1476973.0 (lanl/friendlyNets), a genome-scale metabolic model of Peptostreptococcaceae bacterium VA2: 3 reactions.
The model file names no subsystems; reactions are grouped by the subsystem or pathway that their identifiers have in BiGG, VMH, KEGG or MetaCyc, so a group may be only a fragment of its pathway.

1. RXN-9277, EC 1.14.13.-
   NADPH + O2 + H+ + 3-Octaprenyl-4-hydroxybenzoate -> 3,4-dihydroxy-5-all-trans-octaprenylbenzoate + H2O + NADP  (cytosol)

2. 3-octaprenyl-4,5-dihydroxybenzoate methyltransferase, EC 2.1.1.114
   S-Adenosyl-L-methionine + 3,4-dihydroxy-5-all-trans-octaprenylbenzoate -> S-Adenosyl-homocysteine + H+ + 3-(3,7,11,15,19,23-octamethyltetracosa-2,6,10,14,18,22-hexaenyl) -4-hydroxy-5-methoxy-benzoic acid  (cytosol)

3. RXN-9283, EC 4.1.1.-
   3-(3,7,11,15,19,23-octamethyltetracosa-2,6,10,14,18,22-hexaenyl) -4-hydroxy-5-methoxy-benzoic acid + H+ -> CO2 + 2-Octaprenyl-6-methoxyphenol  (cytosol)

Subsystem: ubiquinol-8 biosynthesis (eukaryotic)